# Integrated stress response (ISR) signaling pathway - Brachyspira pilosicoli P43/6/78
KEGG pathway bpip04156
Organism: Brachyspira pilosicoli P43/6/78 (Prokaryotes > Bacteria > Spirochaetota > Brachyspira)
The steps and any description are KEGG's general ones. This genome's genes are matched to them by orthology.
Only part of this genome's gene assignments is listed here.
Class: Cellular Processes > Cell growth and death

[Genes]
BPP43_01035: chaperonin GroEL [K04077; EC 5.6.1.7]
BPP43_07135: heat shock protein 90 [K04079]
